YL27 (AGStecher/OMM12-Resource): acrylate degradation II
Organism: an organism or community that the file does not name
3 reactions.

- ATP + CoA + Propionate => H+ + AMP + PPi + Propionyl-CoA in the cytosol. Propanoate:CoA ligase (AMP-forming) (EC 6.2.1.17), no gene assigned. KEGG R00925; MetaNetX MNXR106753.
- ATP + Propionate => PPi + Propionyladenylate in the cytosol. ATP:propanoate adenylyltransferase (EC 6.2.1.17), no gene assigned. KEGG R01354; MetaNetX MNXR106947.
- CoA + Propionyladenylate => H+ + AMP + Propionyl-CoA in the cytosol. Propionyladenylate:CoA propionyltransferase (EC 6.2.1.17), no gene assigned. KEGG R00926; MetaNetX MNXR106754.